Valine, leucine and isoleucine biosynthesis in Carboxydothermus hydrogenoformans
Subsystem of 129958.0 (lanl/friendlyNets), a genome-scale metabolic model of Carboxydothermus hydrogenoformans. It holds 12 reactions and 12 genes.
The model file names no subsystems; reactions are grouped by the subsystem or pathway that their identifiers have in BiGG, VMH, KEGG or MetaCyc, so a group may be only a fragment of its pathway.

reaction | equation | compartment | EC | gene rule | PMID
acetyl-CoA:3-methyl-2-oxobutanoate C-acetyltransferase (thioester-hydrolysing, carboxymethyl-forming) | H2O + Acetyl-CoA + 3-Methyl-2-oxobutanoate => 2-Isopropylmalate + CoA + H+ | cytosol | 2.3.3.13, 4.1.3.12 | ABB15265.1 | -
2-Isopropylmalate hydro-lyase | 2-Isopropylmalate <=> H2O + 2-Isopropylmaleate | cytosol | 4.2.1.33 | (ABB14787.1 and ABB14204.1) or ABB14787.1 or ABB14204.1 | -
3-Isopropylmalate hydro-lyase | 3-Isopropylmalate <=> 2-Isopropylmaleate + H2O | cytosol | 4.2.1.33 | (ABB14787.1 and ABB14204.1) or ABB14787.1 or ABB14204.1 | -
(R)-2,3-Dihydroxy-3-methylpentanoate:NADP+ oxidoreductase (isomerizing) | 2,3-Dihydroxy-3-methylvalerate + NADP <=> (R)-3-Hydroxy-3-methyl-2-oxopentanoate + NADPH + H+ | cytosol | 1.1.1.86 | ABB13764.1 | -
3-Isopropylmalate:NAD+ oxidoreductase | NAD + 3-Isopropylmalate <=> 2-isopropyl-3-oxosuccinate + NADH + H+ | cytosol | 1.1.1.85 | ABB15752.1 | -
2-Oxo-4-methyl-3-carboxypentanoate decarboxylation | H+ + 2-isopropyl-3-oxosuccinate => CO2 + 4MOP | cytosol | - | - | -
L-Isoleucine:NAD+ oxidoreductase(deaminating) | H2O + NAD + L-Isoleucine <=> NADH + NH3 + H+ + 3MOP | cytosol | 1.4.1.9 | ABB14137.1 | -
(R)-2,3-Dihydroxy-3-methylpentanoate hydro-lyase | 2,3-Dihydroxy-3-methylvalerate => H2O + 3MOP | cytosol | 4.2.1.9 | ABB16174.1 | -
(2R,3S)-3-methylmalate:NAD+ oxidoreductase | NADH + CO2 + 2-Oxobutyrate <=> D-erythro-3-Methylmalate + NAD | cytosol | 1.1.1.85 | ABB15752.1 | -
(R)-2,3-Dihydroxy-3-methylbutanoate:NADP+ oxidoreductase (isomerizing) | NADP + 2,3-Dihydroxy-isovalerate <=> 2-Oxo-3-hydroxyisovalerate + NADPH + H+ | cytosol | 1.1.1.86 | ABB13764.1 | -
rxn05109 | H2O + Pyruvate + Acetyl-CoA => D-Citramalate + CoA + H+ | cytosol | 2.3.1.182 | ABB13660.1 | -
pyruvate:2-oxobutanoate acetaldehydetransferase (decarboxylating) | Pyruvate + H+ + 2-Oxobutyrate => 2-Aceto-2-hydroxybutanoate + CO2 | cytosol | 2.2.1.6 | ABB14305.1 or ABB15639.1 or ABB14028.1 or ABB15575.1 | -